Organism: Homo sapiens
Category: Metabolite Pathway / Metabolic

Description
A triglyceride (TG, triacylglycerol, TAG, or triacylglyceride) is an ester derived from glycerol and three fatty acids. Triglycerides are the main constituents of body fat in humans and other animals, as well as vegetable fat. They are also present in the blood to enable the bidirectional transference of adipose fat and blood glucose from the liver, and are a major component of human skin oils. (Wikipedia) De novo biosynthesis of triglycerides is also known as the phosphatidic acid pathway, and it is mainly associated with the liver and adipose tissue. All membrane-localized enzymes are coloured dark green in the image. First, dihydroxyacetone phosphate (or glycerone phosphate) from glycolysis is used by the cytosolic enzyme glycerol-3-phosphate dehydrogenase [NAD(+)] to synthesize sn-glycerol 3-phosphate. Second, the mitochondrial outer membrane enzyme glycerol-3-phosphate acyltransferase esterifies an acyl-group to the sn-1 position of sn-glycerol 3-phosphate to form 1-acyl-sn-glycerol 3-phosphate (lysophosphatidic acid or LPA). The next three steps are localized to the endoplasmic reticulum membrane. The enzyme 1-acyl-sn-glycerol-3-phosphate acyltransferase converts LPA into phosphatidic acid (1,2-diacyl-sn-glycerol 3-phosphate) by esterifying an acyl-group to the sn-2 position of the glycerol backbone. Next, magnesium-dependent phosphatidate phosphatase catalyzes the conversion of phosphatidic acid into diacylglycerol. Last, the enzyme diacylglycerol O-acyltransferase synthesizes triacylglycerol from diacylglycerol and a fatty acyl-CoA.

Proteins
Glycerol-3-phosphate acyltransferase 1, mitochondrial (GPAM, Q9HCL2); Glycerol-3-phosphate dehydrogenase [NAD(+)], cytoplasmic (GPD1, P21695); 1-acyl-sn-glycerol-3-phosphate acyltransferase alpha (AGPAT1, Q99943); Diacylglycerol O-acyltransferase 1 (DGAT1, O75907); Phosphatidate phosphatase LPIN1 (LPIN1, Q14693)

Metabolites
Coenzyme A; DG(14:0/14:0/0:0); Dihydroxyacetone phosphate; Erucoyl-CoA; Glycerol 3-phosphate; Hydrogen Ion; LPA(14:0/0:0); NAD; NADH; PA(14:0/14:0); Phosphate; TG(14:0/14:0/22:1(13Z)); Tetradecanoyl-CoA; Water

Steps
1. NADH + Dihydroxyacetone phosphate + Hydrogen Ion => NAD + Glycerol 3-phosphate; catalyst: Glycerol-3-phosphate dehydrogenase [NAD(+)], cytoplasmic (GPD1)
2. Tetradecanoyl-CoA + Glycerol 3-phosphate => Coenzyme A + LPA(14:0/0:0); catalyst: Glycerol-3-phosphate acyltransferase 1, mitochondrial (GPAM)
3. LPA(14:0/0:0) + Tetradecanoyl-CoA => Coenzyme A + PA(14:0/14:0); catalyst: 1-acyl-sn-glycerol-3-phosphate acyltransferase alpha (AGPAT1)
4. PA(14:0/14:0) + Water => DG(14:0/14:0/0:0) + Phosphate; catalyst: Phosphatidate phosphatase LPIN1 (LPIN1)
5. DG(14:0/14:0/0:0) + Erucoyl-CoA => Coenzyme A + TG(14:0/14:0/22:1(13Z)); catalyst: Diacylglycerol O-acyltransferase 1 (DGAT1)

Linked pathways
Glycolysis via Dihydroxyacetone phosphate

References
PMID 18238778, PMID 21873652, PMID 16214399, PMID 8944226, PMID 24549054, PMID 7772607, PMID 14702039, PMID 17974005

Pathway: De Novo Triacylglycerol Biosynthesis TG(14:0/14:0/22:1(13Z)) (SMP0016205, PW017080)